AGORA2 Lactobacillus johnsonii ATCC 33200: Xenobiotics metabolism
Organism: Lactobacillus johnsonii ATCC 33200
23 reactions and 17 genes.
Reactions are grouped by the subsystem they have in other AGORA2 strains.

1. 2-Aryl-2-methylmalonate carboxy-lyase (AMMCL)
   2-Aryl-2-methylmalonate + H+ <-> 2-Arylpropionate + CO2  (cytoplasm)
   Genes: FC22_RS02815 or WP_004895954.1

2. alcophosphamide:NAD+ oxidoreductase (APOR)
   Aldophosphamide + H+ + NADH <-> Alcophosphamide + NAD+  (cytoplasm)
   Genes: FC22_RS08345

3. 2-carboxybenzaldehyde dehydrogenase (CBZALDDH)
   H2O + NAD+ + o-Formylbenzoic acid <-> 2 H+ + NADH + Phthalate  (cytoplasm)
   Genes: FC22_RS00270 or WP_004894679.1

4. cis-3-Chloro-2-propene-1-ol:NAD+ oxidoreductase (CLPOR)
   cis-3-Chloro-2-propene-1-ol + NAD+ <-> cis-3-Chloroallyl aldehyde + H+ + NADH  (cytoplasm)
   Genes: FC22_RS08345

5. Cyromazine hydrolase (CMZNH)
   Cyclopropylmelamine + H2O + H+ <-> N-Cyclopropylammeline + Ammonium  (cytoplasm)
   Genes: FC22_RS03020

6. N-Cyclopropylammeline Hydrolase (CPAMLNH)
   N-Cyclopropylammeline + H2O + H+ <-> N-Cyclopropylammelide + Ammonium  (cytoplasm)
   Genes: FC22_RS03020

7. N-Cyclopropylammelide Hydrolase (CPALDH)
   N-Cyclopropylammelide + H2O + H+ <-> Cyanuric acid + Cyclopropylamine  (cytoplasm)
   Genes: FC22_RS03020

8. Dichloromethane chloride-lyase (chloride-hydrolysing) (DCMTHCL)
   Dichloromethane + H2O <-> 2 Hydrochloric Acid + formaldehyde  (cytoplasm)
   Genes: WP_004893825.1

9. formaldehyde:NAD+ oxidoreductase (mycothiol-formylating) (FALDOR)
   formaldehyde + Mycothiol + NAD+ <-> H+ + NADH + S-Formylmycothiol  (cytoplasm)
   Genes: WP_004894679.1 or FC22_RS00270

10. 5-deoxy-5-fluorocytidine aminohydrolase (DOFCAH)
   5-Deoxy-5-fluorocytidine + H2O + H+ <-> 5-Deoxy-5-fluorouridine + Ammonium  (cytoplasm)
   Genes: FC22_RS02375 or FC22_RS00735

11. 2-hydroxybiphenyl-2-sulfinate sulfohydrolase (HBPSSH)
   H2O + 2-(2-Hydroxyphenyl)benzenesulfinate <-> 2-Hydroxybiphenyl + H+ + Sulfite  (cytoplasm)
   Genes: WP_034525159.1 or FC22_RS02960

12. Trichloroethanol:NAD+ Oxidoreductase (HMR_7038), EC 1.1.1.1
   Chloral Hydrate + H+ + NADH -> Trichloroethanol + H2O + NAD+  (cytoplasm)
   Genes: FC22_RS08345

13. 4-Hydroxymethylsalicylaldehyde: NAD+ Oxidoreductase (HMSALDOR)
   2-Hydroxy-4-hydroxymethyl-benzaldehyde + H2O + NAD+ <-> 4-Hydroxymethylsalicylate + 2 H+ + NADH  (cytoplasm)
   Genes: WP_004894679.1 or FC22_RS00270

14. 1-Hydroxy-2-naphthaldehyde: NAD+ Oxidoreductase (HNALDOR)
   1-Hydroxy-2-naphthaldehyde + H2O + NAD+ <-> 1-Hydroxy-2-naphthoate + 2 H+ + NADH  (cytoplasm)
   Genes: WP_004894679.1 or FC22_RS00270

15. 4-hydroxy-5-phenyltetrahydro-1,3-oxazin-2-one:NAD+ oxidoreductase (HPTHOOR)
   4-Hydroxy-5-phenyltetrahydro-1,3-oxazin-2-one + NAD+ <-> 5-Phenyl-1,3-oxazinane-2,4-dione + H+ + NADH  (cytoplasm)
   Genes: FC22_RS08345

16. ATP:5-methyldeoxycytidine-5-phosphate phosphotransferase (MDOCPPT)
   ATP + Deoxy-5-methylcytidylate <-> 5-Methyldeoxycytidine diphosphate + ADP  (cytoplasm)
   Genes: pyrH

17. 3-Methylsalicylaldehyde: NAD+ Oxidoreductase (MSALDOR)
   H2O + 2-Hydroxy-3-methylbenzaldehyde + NAD+ <-> 3-Methylsalicylate + 2 H+ + NADH  (cytoplasm)
   Genes: FC22_RS00270 or WP_004894679.1

18. 1-Naphthaldehyde: NAD+ Oxidoreductase (NPTHALDOR)
   1-Naphthaldehyde + H2O + NAD+ <-> alpha-Naphthoic acid + 2 H+ + NADH  (cytoplasm)
   Genes: FC22_RS00270 or WP_004894679.1

19. 2-Naphthaldehyde: NAD+ Oxidoreductase (NPTHLTOR)
   2-Naphthaldehyde + H2O + NAD+ <-> beta-Naphthoic acid + 2 H+ + NADH  (cytoplasm)
   Genes: FC22_RS00270 or WP_004894679.1

20. 2-phenyl-1,3-propanediol monocarbamate:NAD+ oxidoreductase (PPDMCOR)
   2-Phenyl-1,3-propanediol monocarbamate + NAD+ <-> 3-Carbamoyl-2-phenylpropionaldehyde + H+ + NADH  (cytoplasm)
   Genes: FC22_RS08345

21. ATP:streptomycin 6-phosphotransferase (SMCNPT)
   ATP + Streptomycin <-> ADP + Streptomycin 6-phosphate  (cytoplasm)
   Genes: WP_004896404.1 or FC22_RS07545 or FC22_RS07540

22. trans-3-Chloro-2-propene-1-ol:NAD+ oxidoreductase (TCLPOR)
   NAD+ + trans-3-Chloro-2-propene-1-ol <-> H+ + NADH + trans-3-Chloroallyl aldehyde  (cytoplasm)
   Genes: FC22_RS08345

23. ATP:viomycin O-phosphotransferase (VMCNPT)
   ATP + Viomycin <-> ADP + H+ + O-Phosphoviomycin  (cytoplasm)
   Genes: WP_004895238.1 or WP_004893493.1